Selenocompound metabolism in an organism or community that the file does not name
Subsystem of 1496.6004.PATRIC.KEGGprot.bhi (csbl/cdifficile_diet_interactions), a genome-scale metabolic model of an organism or community that the file does not name. It holds 8 reactions and 26 genes.
The model file names no subsystems; reactions are grouped by the subsystem or pathway that their identifiers have in BiGG, VMH, KEGG or MetaCyc, so a group may be only a fragment of its pathway.
Gene identifiers with a prefix, such as fmo:C4N19_07470, appear to be sequence matches in KEGG and can belong to other species.

1. Selenocystathionine L-homocysteine-lyase (deaminating), EC 4.4.1.8
   Selenocystathionine + H2O <=> Selenohomocysteine + NH3 + Pyruvate  (cytosol)
   Genes: fmo:C4N19_07470 or cdc:CD196_1806 or cdf:CD630_24840 or fpe:Ferpe_0257 or cdf:CD630_26960 or cdf:CD630_27330 or cdf:CD630_34410

2. 5-methyltetrahydropteroyltri-L-glutamate:L-selenohomocysteine Se-methyltransferase, EC 2.1.1.13, 2.1.1.14
   5-Methyltetrahydropteroyltri-L-glutamate + Selenohomocysteine <=> Tetrahydropteroyltri-L-glutamate + Selenomethionine  (cytosol)
   Genes: eel:EUBELI_01383 or cdf:CD630_35960

3. Selenomethionine methanethiol-lyase (deaminating), EC 4.4.1.1, 4.4.1.11
   Selenomethionine + H2O <=> Methaneselenol + NH3 + 2-Oxobutyrate  (cytosol)
   Genes: cdf:CD630_35770 or cbi:CLJ_B0032

4. methaneselenol:NADP+ oxidoreductase, EC 1.8.1.9
   Methylselenic acid + 2 NADPH + 3 H+ <=> Methaneselenol + 2 H2O + 2 NADP  (cytosol)
   Genes: cdf:CD630_21170 or mkr:MKOR_10210 or chy:CHY_0560 or mcht:MCHIJ_41150 or cdf:CD630_23560 or pdc:CDIF630_01876

5. Hydrogen selenide:NADP+ oxidoreductase, EC 1.8.1.-, 1.8.1.9
   Selenite + 3 NADPH + 4 H+ <=> 3 H2O + 3 NADP + Selenide  (cytosol)
   Genes: cdf:CD630_21170 or mkr:MKOR_10210 or chy:CHY_0560 or mcht:MCHIJ_41150 or cdf:CD630_23560 or pdc:CDIF630_01876

6. Selenide,Water Dikinase, EC 2.7.9.3
   Selenide + H2O + ATP <=> Selenophosphate + Phosphate + AMP + H+  (cytosol)
   Genes: cdf:CD630_24960

7. Selenocysteine synthase, EC 2.9.1.1
   L-Seryl-tRNA(Sec) + Selenophosphate <=> L-Selenocysteinyl-tRNA(Sec) + Phosphate + 2 H+  (cytosol)
   Genes: cdc:CD196_2340 or yfr:AW19_2793

8. ATP:selenate adenylyltransferase, EC 2.7.7.4
   Selenate + ATP <=> Adenylylselenate + PPi  (cytosol)
   Genes: ebi:EbC_35320 or dvn:HQ394_03370 or siw:GH266_22410 or age:AA314_06455 or cace:CACET_c13400 or azz:DEW08_13305

Genes: fmo:C4N19_07470, cdc:CD196_1806, cdf:CD630_24840, fpe:Ferpe_0257, cdf:CD630_26960, cdf:CD630_27330, cdf:CD630_34410, cdf:CD630_24960, cdf:CD630_21170, mkr:MKOR_10210, chy:CHY_0560, mcht:MCHIJ_41150, cdf:CD630_23560, pdc:CDIF630_01876, ebi:EbC_35320, dvn:HQ394_03370, siw:GH266_22410, age:AA314_06455, cace:CACET_c13400, azz:DEW08_13305, cdc:CD196_2340, yfr:AW19_2793, eel:EUBELI_01383, cdf:CD630_35960, cdf:CD630_35770, cbi:CLJ_B0032